# Nucleotide metabolism - Clostridium saccharoperbutylacetonicum
KEGG pathway csr01232
Organism: Clostridium saccharoperbutylacetonicum (Prokaryotes > Bacteria > Clostridia > Clostridium)
Derived from the reference map by orthology, which does not show that the pathway is active here.
Class: Pathway map

[Deoxyribonucleotide biosynthesis, ADP/GDP/CDP/UDP => dATP/dGTP/dCTP/dUTP (module M00053, complete in this genome)]
Step 1: ADP => dADP. dADP + Thioredoxin disulfide + H2O <=> Thioredoxin + ADP (R02017, EC 1.17.4.1). Catalysed by ribonucleoside-diphosphate reductase alpha chain: nrdA (Cspa_c02310); ribonucleoside-diphosphate reductase beta chain: nrdB (Cspa_c02320).
Step 2: dADP <=> dATP. ATP + dADP <=> ADP + dATP (R01137, EC 2.7.4.6). Catalysed by nucleoside-diphosphate kinase: ndk (Cspa_c44880).
Step 3: New starting compound: GDP => dGDP. dGDP + Thioredoxin disulfide + H2O <=> GDP + Thioredoxin (R02019, EC 1.17.4.1). Catalysed by ribonucleoside-diphosphate reductase alpha chain: nrdA; ribonucleoside-diphosphate reductase beta chain: nrdB.
Step 4: dGDP <=> dGTP. ATP + dGDP <=> ADP + dGTP (R01857, EC 2.7.4.6). Catalysed by nucleoside-diphosphate kinase: ndk.
Step 5: New starting compound: CDP => dCDP. dCDP + Thioredoxin disulfide + H2O <=> Thioredoxin + CDP (R02024, EC 1.17.4.1). Catalysed by ribonucleoside-diphosphate reductase alpha chain: nrdA; ribonucleoside-diphosphate reductase beta chain: nrdB.
Step 6: dCDP <=> dCTP. ATP + dCDP <=> ADP + dCTP (R02326, EC 2.7.4.6). Catalysed by nucleoside-diphosphate kinase: ndk.
Step 7: New starting compound: UDP <=> dUDP. dUDP + Thioredoxin disulfide + H2O <=> Thioredoxin + UDP (R02018, EC 1.17.4.1). Catalysed by ribonucleoside-diphosphate reductase alpha chain: nrdA; ribonucleoside-diphosphate reductase beta chain: nrdB.
Step 8: dUDP <=> dUTP. ATP + dUDP <=> ADP + dUTP (R02331, EC 2.7.4.6). Catalysed by nucleoside-diphosphate kinase: ndk.

[Pyrimidine deoxyribonucleotide biosynthesis, UDP => dTTP (module M00938, complete in this genome)]
Step 1: UDP <=> dUDP. Reaction R02018 (nrdA, nrdB), as in step 7 of module M00053.
Step 2: dUDP <=> dUTP. Reaction R02331 (ndk), as in step 8 of module M00053.
Step 3: dUTP => dUMP. dUTP + H2O <=> dUMP + Diphosphate (R02100, EC 3.6.1.23). Catalysed by dUTP diphosphatase: Cspa_c50740.
Step 4: dUMP => dTMP. dUMP + 5,10-Methylenetetrahydrofolate <=> Dihydrofolate + dTMP (R02101, EC 2.1.1.45). Catalysed by thymidylate synthase: thyA (Cspa_c56240).
Step 5: dTMP => dTDP. ATP + dTMP <=> ADP + dTDP (R02094, EC 2.7.4.9). Catalysed by dTMP kinase: tmk (Cspa_c01510).
Step 6: dTDP <=> dTTP. ATP + dTDP <=> ADP + dTTP (R02093, EC 2.7.4.6). Catalysed by nucleoside-diphosphate kinase: ndk.

[Guanine ribonucleotide biosynthesis, IMP => GDP,GTP (module M00050, complete in this genome)]
Step 1: IMP => Xanthosine 5'-phosphate. IMP + NAD+ + H2O <=> Xanthosine 5'-phosphate + NADH + H+ (R01130, EC 1.1.1.205). Catalysed by IMP dehydrogenase: guaB (Cspa_c04450).
Step 2: Xanthosine 5'-phosphate => GMP. ATP + Xanthosine 5'-phosphate + Ammonia <=> AMP + Diphosphate + GMP (R01230, EC 6.3.5.2). Catalysed by GMP synthase (glutamine-hydrolysing): guaA1 (Cspa_c04460). Alternatively: ATP + Xanthosine 5'-phosphate + L-Glutamine + H2O <=> AMP + Diphosphate + GMP + L-Glutamate (R01231, EC 6.3.5.2). Catalysed by GMP synthase (glutamine-hydrolysing): guaA1.
Step 3: GMP <=> GDP. ATP + GMP <=> ADP + GDP (R00332, EC 2.7.4.8). Catalysed by guanylate kinase: gmk (Cspa_c12780).
Step 4: GDP <=> GTP. ATP + GDP <=> ADP + GTP (R00330, EC 2.7.4.6). Catalysed by nucleoside-diphosphate kinase: ndk.

[Pyrimidine ribonucleotide biosynthesis, UMP => UDP/UTP,CDP/CTP (module M00052, complete in this genome)]
Step 1: UMP <=> UDP. ATP + UMP <=> ADP + UDP (R00158, EC 2.7.4.22). Catalysed by uridylate kinase: pyrH (Cspa_c13280).
Step 2: UDP <=> UTP. ATP + UDP <=> ADP + UTP (R00156, EC 2.7.4.6). Catalysed by nucleoside-diphosphate kinase: ndk.
Step 3: UTP => CTP. ATP + UTP + Ammonia <=> ADP + Orthophosphate + CTP (R00571, EC 6.3.4.2). Catalysed by CTP synthase: pyrG (Cspa_c06050). Alternatively: ATP + UTP + L-Glutamine + H2O <=> ADP + Orthophosphate + CTP + L-Glutamate (R00573, EC 6.3.4.2). Catalysed by CTP synthase: pyrG.
Step 4: CTP <=> CDP. ATP + CDP <=> ADP + CTP (R00570, EC 2.7.4.6). Catalysed by nucleoside-diphosphate kinase: ndk.

[Adenine ribonucleotide biosynthesis, IMP => ADP,ATP (module M00049, complete in this genome)]
Step 1: IMP => N6-(1,2-Dicarboxyethyl)-AMP. GTP + IMP + L-Aspartate <=> GDP + Orthophosphate + N6-(1,2-Dicarboxyethyl)-AMP (R01135, EC 6.3.4.4). Catalysed by adenylosuccinate synthase: purA (Cspa_c58120).
Step 2: N6-(1,2-Dicarboxyethyl)-AMP => AMP. N6-(1,2-Dicarboxyethyl)-AMP <=> Fumarate + AMP (R01083, EC 4.3.2.2). Catalysed by adenylosuccinate lyase: purB (Cspa_c13580).
Step 3: AMP <=> ADP. ATP + AMP <=> 2 ADP (R00127, EC 2.7.4.3). Catalysed by adenylate kinase: adk (Cspa_c02090).
Step 4: ADP <=> ATP. ATP + NDP <=> ADP + Nucleoside triphosphate (R00331, EC 2.7.4.6). Catalysed by nucleoside-diphosphate kinase: ndk.

[Further reactions]
  Adenosine => Inosine. Adenosine + H2O <=> Inosine + Ammonia (R01560, EC 3.5.4.4). Catalysed by adenosine deaminase: add (Cspa_c29600); purine-nucleoside/S-methyl-5'-thioadenosine phosphorylase / adenosine deaminase: Cspa_c12630.
  Inosine <=> Hypoxanthine. Inosine + Orthophosphate <=> Hypoxanthine + alpha-D-Ribose 1-phosphate (R01863, EC 2.4.2.1). Catalysed by purine-nucleoside phosphorylase: punA (Cspa_c16280); purine-nucleoside phosphorylase: deoD1 (Cspa_c16510), deoD2 (Cspa_c46790); purine-nucleoside/S-methyl-5'-thioadenosine phosphorylase / adenosine deaminase: Cspa_c12630; purine/pyrimidine-nucleoside phosphorylase: Cspa_c35110.
  Guanosine <=> Guanine. Guanosine + Orthophosphate <=> Guanine + alpha-D-Ribose 1-phosphate (R02147, EC 2.4.2.1). Catalysed by purine-nucleoside phosphorylase: punA; purine-nucleoside phosphorylase: deoD1, deoD2; purine-nucleoside/S-methyl-5'-thioadenosine phosphorylase / adenosine deaminase: Cspa_c12630; purine/pyrimidine-nucleoside phosphorylase: Cspa_c35110.
  Adenine <=> AMP. AMP + Diphosphate <=> Adenine + 5-Phospho-alpha-D-ribose 1-diphosphate (R00190, EC 2.4.2.7). Catalysed by adenine phosphoribosyltransferase: apt (Cspa_c25650).
  Adenine => Hypoxanthine. Adenine + H2O <=> Hypoxanthine + Ammonia (R01244, EC 3.5.4.2). Catalysed by adenine deaminase: ade (Cspa_c14780).
  Hypoxanthine => IMP. IMP + Diphosphate <=> Hypoxanthine + 5-Phospho-alpha-D-ribose 1-diphosphate (R01132, EC 2.4.2.8). Catalysed by hypoxanthine phosphoribosyltransferase: hpt1 (Cspa_c01280), hpt2 (Cspa_c44750).
  dGTP => Deoxyguanosine. dGTP + H2O <=> Deoxyguanosine + Triphosphate (R01856, EC 3.1.5.1). Catalysed by dGTPase: Cspa_c09580.
  Deoxyguanosine <=> Guanine. Deoxyguanosine + Orthophosphate <=> Guanine + 2-Deoxy-D-ribose 1-phosphate (R01969, EC 2.4.2.1). Catalysed by purine-nucleoside phosphorylase: punA; purine-nucleoside phosphorylase: deoD1, deoD2.
  Guanine => GMP. GMP + Diphosphate <=> Guanine + 5-Phospho-alpha-D-ribose 1-diphosphate (R01229, EC 2.4.2.22, 2.4.2.8). Catalysed by hypoxanthine phosphoribosyltransferase: hpt1, hpt2; xanthine phosphoribosyltransferase: xpt (Cspa_c30320).
  dGMP <=> dGDP. ATP + dGMP <=> ADP + dGDP (R02090, EC 2.7.4.8). Catalysed by guanylate kinase: gmk.
  Uracil => UMP. UMP + Diphosphate <=> Uracil + 5-Phospho-alpha-D-ribose 1-diphosphate (R00966, EC 2.4.2.9). Catalysed by uracil phosphoribosyltransferase: upp (Cspa_c06150); pyrimidine operon attenuation protein / uracil phosphoribosyltransferase: Cspa_c26420.
  Uridine => UMP. ATP + Uridine <=> ADP + UMP (R00964, EC 2.7.1.48). Catalysed by uridine kinase: Cspa_c08040, udk (Cspa_c26010).
  Uridine => UMP. GTP + Uridine <=> GDP + UMP (R00968, EC 2.7.1.48). Catalysed by uridine kinase: Cspa_c08040, udk.
  Uridine <=> Uracil. Uridine + Orthophosphate <=> Uracil + alpha-D-Ribose 1-phosphate (R01876, EC 2.4.2.2, 2.4.2.3). Catalysed by uridine phosphorylase: udp (Cspa_c46830); purine/pyrimidine-nucleoside phosphorylase: Cspa_c35110.
  Cytidine => CMP. ATP + Cytidine <=> ADP + CMP (R00513, EC 2.7.1.48). Catalysed by uridine kinase: Cspa_c08040, udk.
  CMP <=> CDP. ATP + CMP <=> ADP + CDP (R00512, EC 2.7.4.25). Catalysed by CMP/dCMP kinase: cmk (Cspa_c32980).
  Cytidine => CMP. GTP + Cytidine <=> GDP + CMP (R00517, EC 2.7.1.48). Catalysed by uridine kinase: Cspa_c08040, udk.
  Cytidine => Uridine. Cytidine + H2O <=> Uridine + Ammonia (R01878, EC 3.5.4.5). Catalysed by cytidine deaminase: cdd1 (Cspa_c16500), cdd2 (Cspa_c46820).
  Cytidine <=> Cytosine. Cytidine + Orthophosphate <=> Cytosine + alpha-D-Ribose 1-phosphate (R02296, EC 2.4.2.2). Catalysed by purine/pyrimidine-nucleoside phosphorylase: Cspa_c35110.
  dCMP => dUMP. dCMP + H2O <=> dUMP + Ammonia (R01663, EC 3.5.4.12). Catalysed by dCMP deaminase: dctD (Cspa_c06160).
  dUMP => dUDP. ATP + dUMP <=> ADP + dUDP (R02098, EC 2.7.4.9). Catalysed by dTMP kinase: tmk.
  Deoxyuridine => dUMP. ATP + Deoxyuridine <=> ADP + dUMP (R02099, EC 2.7.1.21). Catalysed by thymidine kinase: tdk (Cspa_c06090).
  dCMP <=> dCDP. ATP + dCMP <=> ADP + dCDP (R01665, EC 2.7.4.25). Catalysed by CMP/dCMP kinase: cmk.
  Deoxycytidine => Deoxyuridine. Deoxycytidine + H2O <=> Deoxyuridine + Ammonia (R02485, EC 3.5.4.5). Catalysed by cytidine deaminase: cdd1, cdd2.
  dCTP => dUTP. dCTP + H2O <=> dUTP + Ammonia (R02325, EC 3.5.4.13). Catalysed by dCTP deaminase: dcd (Cspa_c16660).
  Thymidine => dTMP. ATP + Thymidine <=> ADP + dTMP (R01567, EC 2.7.1.21). Catalysed by thymidine kinase: tdk.
  Thymidine <=> Thymine. Thymidine + Orthophosphate <=> Thymine + 2-Deoxy-D-ribose 1-phosphate (R01570, EC 2.4.2.2). Catalysed by purine/pyrimidine-nucleoside phosphorylase: Cspa_c35110.
  dTTP => dTMP. dTTP + H2O <=> dTMP + Diphosphate (R11323, EC 3.6.1.-). Catalysed by nucleoside triphosphate pyrophosphatase: Cspa_c52400.
  Adenosine <=> Adenine. Adenosine + Orthophosphate <=> Adenine + alpha-D-Ribose 1-phosphate (R01561, EC 2.4.2.1). Catalysed by purine-nucleoside phosphorylase: punA; purine-nucleoside phosphorylase: deoD1, deoD2; purine-nucleoside/S-methyl-5'-thioadenosine phosphorylase / adenosine deaminase: Cspa_c12630; purine/pyrimidine-nucleoside phosphorylase: Cspa_c35110.
  Xanthine => Xanthosine 5'-phosphate. Xanthosine 5'-phosphate + Diphosphate <=> Xanthine + 5-Phospho-alpha-D-ribose 1-diphosphate (R02142, EC 2.4.2.22, 2.4.2.8). Catalysed by hypoxanthine phosphoribosyltransferase: hpt1, hpt2; xanthine phosphoribosyltransferase: xpt.
  Xanthosine <=> Xanthine. Xanthosine + Orthophosphate <=> Xanthine + alpha-D-Ribose 1-phosphate (R02297, EC 2.4.2.1). Catalysed by purine-nucleoside phosphorylase: punA; purine-nucleoside phosphorylase: deoD1, deoD2; purine/pyrimidine-nucleoside phosphorylase: Cspa_c35110.
  ATP => dATP. ATP + Formate <=> dATP + CO2 + H2O (R11634, EC 1.1.98.6). Catalysed by ribonucleoside-triphosphate reductase (formate): nrdD (Cspa_c00790).
  GTP => dGTP. GTP + Formate <=> dGTP + CO2 + H2O (R11633, EC 1.1.98.6). Catalysed by ribonucleoside-triphosphate reductase (formate): nrdD.
  UTP => UMP. UTP + H2O <=> UMP + Diphosphate (R00662, EC 3.6.1.-). Catalysed by nucleoside triphosphate pyrophosphatase: Cspa_c52400.
  UTP => dUTP. UTP + Formate <=> dUTP + CO2 + H2O (R11635, EC 1.1.98.6). Catalysed by ribonucleoside-triphosphate reductase (formate): nrdD.
  CTP => CMP. CTP + H2O <=> CMP + Diphosphate (R00515, EC 3.6.1.-). Catalysed by nucleoside triphosphate pyrophosphatase: Cspa_c52400.
  CTP => dCTP. CTP + Formate <=> dCTP + CO2 + H2O (R11636, EC 1.1.98.6). Catalysed by ribonucleoside-triphosphate reductase (formate): nrdD.
  XTP => Xanthosine 5'-phosphate. XTP + H2O <=> Xanthosine 5'-phosphate + Diphosphate (R02720, EC 3.6.1.66). Catalysed by XTP/dITP diphosphohydrolase: Cspa_c04680.
  dIDP <=> dITP. ATP + dIDP <=> ADP + dITP (R03530, EC 2.7.4.6). Catalysed by nucleoside-diphosphate kinase: ndk.
  dITP => 2'-Deoxyinosine 5'-phosphate. dITP + H2O <=> 2'-Deoxyinosine 5'-phosphate + Diphosphate (R03531, EC 3.6.1.66). Catalysed by XTP/dITP diphosphohydrolase: Cspa_c04680.
  Deoxyinosine <=> Hypoxanthine. Deoxyinosine + Orthophosphate <=> Hypoxanthine + 2-Deoxy-D-ribose 1-phosphate (R02748, EC 2.4.2.1). Catalysed by purine-nucleoside phosphorylase: punA; purine-nucleoside phosphorylase: deoD1, deoD2.
  IDP <=> ITP. ATP + IDP <=> ADP + ITP (R00722, EC 2.7.4.6). Catalysed by nucleoside-diphosphate kinase: ndk.
  dAMP <=> dADP. ATP + dAMP <=> ADP + dADP (R01547, EC 2.7.4.3). Catalysed by adenylate kinase: adk.
  Deoxyadenosine => Deoxyinosine. Deoxyadenosine + H2O <=> Deoxyinosine + Ammonia (R02556, EC 3.5.4.4). Catalysed by adenosine deaminase: add.
  Deoxyadenosine <=> Adenine. Deoxyadenosine + Orthophosphate <=> Adenine + 2-Deoxy-D-ribose 1-phosphate (R02557, EC 2.4.2.1). Catalysed by purine-nucleoside phosphorylase: punA; purine-nucleoside phosphorylase: deoD1, deoD2.

[Modules complete in this genome]
  Adenine ribonucleotide biosynthesis, IMP => ADP,ATP (M00049)
  Guanine ribonucleotide biosynthesis, IMP => GDP,GTP (M00050)
  Pyrimidine ribonucleotide biosynthesis, UMP => UDP/UTP,CDP/CTP (M00052)
  Deoxyribonucleotide biosynthesis, ADP/GDP/CDP/UDP => dATP/dGTP/dCTP/dUTP (M00053)
  Pyrimidine deoxyribonucleotide biosynthesis, UDP => dTTP (M00938)
